One subsystem of output_pathwaytools_ec042 (PaulineGHG/aucomana), a genome-scale metabolic model of an organism or community that the file does not name: 5 reactions and 5 genes.

- 2 acetyl-CoA <=> CoA + acetoacetyl-CoA in the cytosol. acetyl-CoA acetyltransferase, encoded by (EC042_4223) or (EC042_2465) or (EC042_2582).
- (S)-3-hydroxybutanoyl-CoA + NAD+ <=> acetoacetyl-CoA + NADH + H+ in the cytosol. fatty oxidation complex subunit alpha [includes: enoyl-CoA hydratase; delta(3)-cis-delta(2)-trans-enoyl-CoA isomerase; 3-hydroxyacyl-CoA dehydrogenase; 3 hydroxybutyryl-CoA epimerase], encoded by (EC042_2581) or (EC042_4224).
- (S)-3-hydroxybutanoyl-CoA <=> H2O + crotonyl-CoA in the cytosol. (S)-3-hydroxybutanoyl-CoA dehydrogenase, encoded by EC042_2581.
- butanoyl-CoA + acetyl-CoA <=> 3-oxohexanoyl-CoA + CoA in the cytosol. acetyl-CoA acetyltransferase, encoded by (EC042_4223) or (EC042_2465) or (EC042_2582).
- (S)-3-hydroxyhexanoyl-CoA + NAD+ <=> 3-oxohexanoyl-CoA + NADH + H+ in the cytosol. fatty oxidation complex subunit alpha [includes: enoyl-CoA hydratase; delta(3)-cis-delta(2)-trans-enoyl-CoA isomerase; 3-hydroxyacyl-CoA dehydrogenase; 3 hydroxybutyryl-CoA epimerase], encoded by (EC042_2581) or (EC042_4224).

Subsystem: pyruvate fermentation to hexanol (engineered)